One subsystem of Lactobacillus delbrueckii subsp. delbrueckii strain KCTC 13731 (Tjmoutinho/Lactobacillus), a genome-scale metabolic model of Lactobacillus delbrueckii subsp. delbrueckii: 19 reactions and 23 genes.
The model file names no subsystems; reactions are grouped by the subsystem or pathway that their identifiers have in BiGG, VMH, KEGG or MetaCyc, so a group may be only a fragment of its pathway.

reaction | equation | compartment | EC | gene rule | PMID
ATP:oxaloacetate carboxy-lyase (transphosphorylating;phosphoenolpyruvate-forming) | ATP + Oxaloacetate → ADP + CO2 + Phosphoenolpyruvate | cytosol | 4.1.1.49 | 83684_._5_._peg_._725 or 83684_._5_._peg_._726 | -
ITP:oxaloacetate carboxy-lyase (adding ITP; phosphoenolpyruvate-forming) | Oxaloacetate + ITP ⇌ CO2 + Phosphoenolpyruvate + IDP | cytosol | 4.1.1.32 | 83684_._5_._peg_._734 | -
ATP:pyruvate 2-O-phosphotransferase | ATP + Pyruvate ⇌ ADP + Phosphoenolpyruvate + H+ | cytosol | 2.7.1.40 | 83684_._5_._peg_._756 | -
2-phospho-D-glycerate hydro-lyase (phosphoenolpyruvate-forming) | 2-Phospho-D-glycerate ⇌ H2O + Phosphoenolpyruvate | cytosol | 4.2.1.11 | 83684_._5_._peg_._1116 | -
Salicin 6-phosphate glucohydrolase | H2O + Salicin-6P → beta-D-Glucose 6-phosphate + Saligenin | cytosol | 3.2.1.86 | (83684_._5_._peg_._100 or 83684_._5_._peg_._253) or (83684_._5_._peg_._100 or 83684_._5_._peg_._253) | -
beta-D-Glucose 6-phosphate ketol-isomerase | beta-D-Glucose 6-phosphate ⇌ D-fructose-6-phosphate | cytosol | 5.3.1.9 | 83684_._5_._peg_._617 | -
ATP:beta-D-glucose 6-phosphotransferase | ATP + beta-D-Glucose ⇌ ADP + H+ + beta-D-Glucose 6-phosphate | cytosol | 2.7.1.1, 2.7.1.2 | 83684_._5_._peg_._87 | -
alpha-D-Glucose 6-phosphate ketol-isomerase | D-glucose-6-phosphate ⇌ beta-D-Glucose 6-phosphate | cytosol | 5.1.3.15, 5.3.1.9 | 83684_._5_._peg_._617 | -
D-Glyceraldehyde-3-phosphate:NAD+ oxidoreductase(phosphorylating) | NAD + Phosphate + Glyceraldehyde3-phosphate ⇌ NADH + H+ + 1,3-Bisphospho-D-glycerate | cytosol | 1.2.1.12, 1.2.1.59 | 83684_._5_._peg_._564 | -
ATP:3-phospho-D-glycerate 1-phosphotransferase | ATP + 3-Phosphoglycerate ⇌ ADP + 1,3-Bisphospho-D-glycerate | cytosol | 2.7.2.3 | 83684_._5_._peg_._565 | -
3-phospho-D-glycerate 1,2-phosphomutase | H+ + 1,3-Bisphospho-D-glycerate ⇌ DPG | cytosol | 5.4.2.1, 5.4.2.4 | 83684_._5_._peg_._1553 | -
GTP:oxaloacetate carboxy-lyase (adding GTP;phosphoenolpyruvate-forming) | Oxaloacetate + GTP → CO2 + GDP + Phosphoenolpyruvate | cytosol | 4.1.1.32 | 83684_._5_._peg_._734 | -
(S)-Lactate:NAD+ oxidoreductase | NAD + L-Lactate ⇌ NADH + Pyruvate + H+ | cytosol | 1.1.1.27 | (83684_._5_._peg_._67 or 83684_._5_._peg_._90) or (83684_._5_._peg_._67 or 83684_._5_._peg_._90) | -
D-glyceraldehyde-3-phosphate aldose-ketose-isomerase | Glyceraldehyde3-phosphate ⇌ Glycerone-phosphate | cytosol | 5.3.1.1 | 83684_._5_._peg_._566 | -
Arbutin 6-phosphate glucohydrolase | H2O + Arbutin-6P → Quinol + beta-D-Glucose 6-phosphate | cytosol | 3.2.1.86 | (83684_._5_._peg_._100 or 83684_._5_._peg_._253) or (83684_._5_._peg_._100 or 83684_._5_._peg_._253) | -
2-Phospho-D-glycerate 2,3-phosphomutase | 2-Phospho-D-glycerate ⇌ 3-Phosphoglycerate | cytosol | 5.4.2.1, 5.4.2.11, 5.4.2.12 | 83684_._5_._peg_._1508 or 83684_._5_._peg_._1647 or 83684_._5_._peg_._213 | -
Ethanol:NAD+ oxidoreductase | NAD + Ethanol ⇌ NADH + H+ + Acetaldehyde | cytosol | 1.1.1.1, 1.1.1.71 | (83684_._5_._peg_._1488 or 83684_._5_._peg_._842 or 83684_._5_._peg_._929) or (83684_._5_._peg_._1488 or 83684_._5_._peg_._842 or 83684_._5_._peg_._929) | -
alpha-D-Glucose 1-phosphate 1,6-phosphomutase | Glucose-1-phosphate ⇌ D-glucose-6-phosphate | cytosol | 5.4.2.2, 5.4.2.5 | 83684_._5_._peg_._169 | -
D-glucose 1-epimerase | D-Glucose ⇌ beta-D-Glucose | cytosol | 5.1.3.3 | 83684_._5_._peg_._1540 | -

Genes: 83684_._5_._peg_._725, 83684_._5_._peg_._726, 83684_._5_._peg_._734, 83684_._5_._peg_._756, 83684_._5_._peg_._100, 83684_._5_._peg_._253, 83684_._5_._peg_._564, 83684_._5_._peg_._617, 83684_._5_._peg_._67, 83684_._5_._peg_._90, 83684_._5_._peg_._566, 83684_._5_._peg_._87, 83684_._5_._peg_._565, 83684_._5_._peg_._1508, 83684_._5_._peg_._1647, 83684_._5_._peg_._213, 83684_._5_._peg_._1488, 83684_._5_._peg_._842, 83684_._5_._peg_._929, 83684_._5_._peg_._1116, 83684_._5_._peg_._1553, 83684_._5_._peg_._169, 83684_._5_._peg_._1540

Subsystem: Glycolysis / Gluconeogenesis